Tyrosine metabolism in Zunongwangia profunda (strain DSM 18752 / CCTCC AB 206139 / SM-A87)
Subsystem of Path2Models BMID000000141111, a genome-scale metabolic model of Zunongwangia profunda (strain DSM 18752 / CCTCC AB 206139 / SM-A87). It holds 9 reactions and 10 genes.
The model assigns no subsystems; reactions are grouped by the KEGG pathway of their KEGG reaction, so a group may be only a fragment of its pathway. Arrows are two-way because the pipeline did not curate directions.

- 2 H(+) + succinate(2-) + NADPH <-> 4-oxobutanoate + H2O + NADP(+) in the intracellular. Succinate-semialdehyde:NADP+ oxidoreductase (EC 1.2.1.16, 1.2.1.79), encoded by ZPR_RS12350 or ZPR_RS14635. KEGG R00714.
- 2 H(+) + NADH(2-) + succinate(2-) <-> 4-oxobutanoate + H2O + NAD(+) in the intracellular. Succinate-semialdehyde:NAD+ oxidoreductase (EC 1.2.1.16, 1.2.1.24), encoded by ZPR_RS12350 or ZPR_RS14635. KEGG R00713.
- 3,4-dihydroxyphenylethyleneglycol + NAD(+) <-> H(+) + NADH(2-) + 3,4-dihydroxymandelaldehyde in the intracellular. 3,4-dihydroxyphenylethyleneglycol:NAD+ oxidoreductase (EC 1.1.1.1), encoded by ZPR_RS08085. KEGG R04880.
- H(+) + 4-maleylacetoacetate <-> homogentisate + dioxygen in the intracellular. Homogentisate:oxygen 1,2-oxidoreductase (decyclizing) (EC 1.13.11.5), encoded by ZPR_RS00920. KEGG R02519.
- CO(2) + homogentisate <-> 3-(4-hydroxyphenyl)pyruvate + dioxygen in the intracellular. 4-Hydroxyphenylpyruvate:oxygen oxidoreductase (hydroxylating,decarboxylating) (EC 1.13.11.27), encoded by hppD. KEGG R02521.
- 2-oxoglutarate + L-tyrosine zwitterion <-> 3-(4-hydroxyphenyl)pyruvate + L-glutamate in the intracellular. L-tyrosine:2-oxoglutarate aminotransferase (EC 2.6.1.1, 2.6.1.5, 2.6.1.57, 2.6.1.9), encoded by ZPR_RS04510 or ZPR_RS17695 or hisC or ZPR_RS12455. KEGG R00734.
- H(+) + H2O + dioxygen + L-tyrosine zwitterion <-> H(+) + NH4(+) + 3-(4-hydroxyphenyl)pyruvate + hydrogen peroxide in the intracellular. L-Tyrosine:oxygen oxidoreductase (deaminating) (EC 1.4.3.2), encoded by ZPR_RS04510 or hisC or ZPR_RS12455 or ZPR_RS17695. KEGG R00729.
- pyruvate + L-tyrosine zwitterion <-> 3-(4-hydroxyphenyl)pyruvate + L-alanine zwitterion in the intracellular. L-tyrosine:pyruvate aminotransferase (EC 2.6.1.58), encoded by ZPR_RS04510 or hisC or ZPR_RS12455 or ZPR_RS17695. KEGG R09254.
- H2O + 4-fumarylacetoacetate(2-) <-> H(+) + acetoacetate + fumarate(2-) in the intracellular. 4-fumarylacetoacetate fumarylhydrolase (EC 3.7.1.2), encoded by fahA. KEGG R01364.

Genes: hppD, ZPR_RS12350, ZPR_RS14635, ZPR_RS08085, ZPR_RS00920, ZPR_RS04510, ZPR_RS17695, hisC, ZPR_RS12455, fahA